Pentose phosphate pathway in Clostridium jeddahitimonense
Subsystem of 1499684.0 (lanl/friendlyNets), a genome-scale metabolic model of Clostridium jeddahitimonense. It holds 10 reactions and 13 genes.
The model file names no subsystems; reactions are grouped by the subsystem or pathway that their identifiers have in BiGG, VMH, KEGG or MetaCyc, so a group may be only a fragment of its pathway.

- ATP + D-Ribose => ADP + H+ + ribose-5-phosphate in the cytosol. ATP:D-ribose 5-phosphotransferase (EC 2.7.1.15), encoded by WP_270808535.1.
- ribose-5-phosphate <=> D-Ribulose5-phosphate in the cytosol. D-ribose-5-phosphate aldose-ketose-isomerase (EC 5.3.1.6), encoded by WP_022358818.1.
- D-Ribulose5-phosphate <=> D-Xylulose5-phosphate in the cytosol. D-Ribulose-5-phosphate 3-epimerase (EC 5.1.3.1), encoded by WP_270807589.1.
- Glyceraldehyde3-phosphate + Sedoheptulose7-phosphate <=> ribose-5-phosphate + D-Xylulose5-phosphate in the cytosol. Sedoheptulose-7-phosphate:D-glyceraldehyde-3-phosphate glycolaldehyde transferase (EC 2.2.1.1), encoded by WP_118522168.1 or WP_118522169.1 or WP_118629895.1.
- ATP + ribose-5-phosphate <=> AMP + H+ + PRPP in the cytosol. ATP:D-ribose-5-phosphate diphosphotransferase (EC 2.7.6.1), encoded by WP_022359580.1 or WP_022359714.1.
- Ribose 1-phosphate <=> ribose-5-phosphate in the cytosol. D-Ribose 1,5-phosphomutase (EC 5.4.2.2, 5.4.2.7), encoded by WP_270807682.1.
- 6-phospho-D-glucono-1-5-lactone + H2O => 6-Phospho-D-gluconate + H+ in the cytosol. 6-Phospho-D-glucono-1,5-lactone lactonohydrolase (EC 3.1.1.31), encoded by WP_022358842.1 or WP_270808211.1.
- Glyceraldehyde3-phosphate + Sedoheptulose7-phosphate <=> D-fructose-6-phosphate + D-Erythrose4-phosphate in the cytosol. sedoheptulose-7-phosphate:D-glyceraldehyde-3-phosphate glyceronetransferase (EC 2.2.1.2), encoded by WP_118522250.1 or WP_022358583.1.
- deoxyribose-1-phosphate <=> deoxyribose-5-phosphate in the cytosol. 2-Deoxy-D-ribose 1-phosphate 1,5-phosphomutase (EC 5.4.2.7), encoded by WP_270807682.1.
- ADP + H+ + deoxyribose-5-phosphate <=> Thyminose + ATP in the cytosol. Deoxyribokinase (EC 2.7.1.15), encoded by WP_270808535.1.

Genes: WP_022358818.1, WP_270808535.1, WP_270807589.1, WP_022358842.1, WP_270808211.1, WP_118522250.1, WP_022358583.1, WP_270807682.1, WP_022359580.1, WP_022359714.1, WP_118522168.1, WP_118522169.1, WP_118629895.1